One subsystem of Path2Models BMID000000141530, a genome-scale metabolic model of Arthrobacter chlorophenolicus (strain A6 / ATCC 700700 / DSM 12829 / JCM 12360): 29 reactions and 88 genes.
The model assigns no subsystems; reactions are grouped by the KEGG pathway of their KEGG reaction, so a group may be only a fragment of its pathway. Arrows are two-way because the pipeline did not curate directions.

1. D-fructose-1,6-bisphosphate D-glyceraldehyde-3-phosphate-lyase (glycerone-phosphate-forming), EC 4.1.2.13
   D-fructofuranose 1,6-bisphosphate(4-) <-> D-glyceraldehyde 3-phosphate + glycerone phosphate  (intracellular)
   Genes: Achl_0658 or MetaCyc_GH1A_665_MONOMER
   KEGG R01068, R01070

2. ATP:glycerone phosphotransferase, EC 2.7.1.29
   H(+) + ADP + glycerone phosphate <-> ATP + glycerone  (intracellular)
   Genes: Achl_0335 or Achl_0336 or Achl_0411 or MetaCyc_GH1A_339_MONOMER or MetaCyc_GH1A_338_MONOMER or MetaCyc_GH1A_415_MONOMER
   KEGG R01011

3. ATP:D-fructose-6-phosphate 1-phosphotransferase, EC 2.7.1.11
   H(+) + D-fructofuranose 1,6-bisphosphate(4-) + ADP <-> ATP + beta-D-fructofuranose 6-phosphate(2-)  (intracellular)
   Genes: Achl_2715 or Achl_1255 or MetaCyc_GH1A_2769_MONOMER or MetaCyc_GH1A_4722_MONOMER
   KEGG R00756, R04779

4. D-Fructose-1,6-bisphosphate 1-phosphohydrolase, EC 3.1.3.11
   H2O + D-fructofuranose 1,6-bisphosphate(4-) <-> beta-D-fructofuranose 6-phosphate(2-) + phosphate  (intracellular)
   Genes: Achl_1255 or Achl_2715 or MetaCyc_GH1A_1278_MONOMER
   KEGG R00762, R04780

5. 3-Phosphoserine:2-oxoglutarate aminotransferase, EC 2.6.1.52
   2-oxoglutarate + O-phospho-L-serine <-> 3-phospho-hydroxypyruvate + L-glutamate  (intracellular)
   Genes: Achl_0910 or MetaCyc_GH1A_928_MONOMER
   KEGG R04173

6. 3-Phospho-D-glycerate:NAD+ 2-oxidoreductase, EC 1.1.1.95
   H(+) + NADH(2-) + 3-phospho-hydroxypyruvate <-> 3-phospho-D-glycerate + NAD(+)  (intracellular)
   Genes: Achl_0132 or Achl_2276 or MetaCyc_GH1A_2323_MONOMER
   KEGG R01513

7. 2-Phospho-D-glycerate 2,3-phosphomutase, EC 5.4.2.1, 5.4.2.4
   3-phospho-D-glycerate <-> 2-phospho-D-glycerate  (intracellular)
   Genes: Achl_0300 or Achl_0847 or Achl_1051 or Achl_3827 or Achl_3923 or MetaCyc_GH1A_303_MONOMER or MetaCyc_GH1A_1070_MONOMER or MetaCyc_GH1A_2139_MONOMER or MetaCyc_GH1A_3093_MONOMER or MetaCyc_GH1A_3149_MONOMER or MetaCyc_GH1A_3892_MONOMER or MetaCyc_GH1A_3988_MONOMER or MetaCyc_GH1A_861_MONOMER
   KEGG R01518

8. 2-phospho-D-glycerate hydro-lyase (phosphoenolpyruvate-forming), EC 4.2.1.11
   H2O + phosphoenolpyruvate <-> 2-phospho-D-glycerate  (intracellular)
   Genes: Achl_1220 or MetaCyc_GH1A_1242_MONOMER
   KEGG R00658

9. ATP:(R)-glycerate 2-phosphotransferase, EC 2.7.1.165, 2.7.1.31
   H(+) + 2-phospho-D-glycerate + ADP <-> D-glycerate + ATP  (intracellular)
   Genes: MetaCyc_GH1A_242_MONOMER
   KEGG R08572

10. D-Glycerate:NAD+ 2-oxidoreductase, EC 1.1.1.26, 1.1.1.29, 1.1.1.79, 1.1.1.81
   H(+) + NADH(2-) + 3-hydroxypyruvate <-> D-glycerate + NAD(+)  (intracellular)
   Genes: Achl_0089 or Achl_0193
   KEGG R01388

11. Formaldehyde:NAD+ oxidoreductase, EC 1.2.1.22, 1.2.1.24, 1.2.1.3, 1.2.1.32, 1.2.1.46, 1.5.1.12
   H2O + formaldehyde + NAD(+) <-> 2 H(+) + NADH(2-) + formate  (intracellular)
   Genes: Achl_1013 or Achl_3691 or MetaCyc_GH1A_1032_MONOMER or MetaCyc_GH1A_3750_MONOMER
   KEGG R00604

12. Formate:NAD+ oxidoreductase, EC 1.2.1.2
   formate + NAD(+) <-> NADH(2-) + CO(2)  (intracellular)
   Genes: MetaCyc_GH1A_1029_MONOMER or MetaCyc_GH1A_3528_MONOMER
   KEGG R00519

13. phosphate:oxaloacetate carboxy-lyase (adding phosphate;phosphoenolpyruvate-forming), EC 4.1.1.31
   H(+) + oxaloacetate + phosphate <-> CO(2) + H2O + phosphoenolpyruvate  (intracellular)
   Genes: Achl_0742 or Achl_0814
   KEGG R00345

14. pyruvate:ferredoxin 2-oxidoreductase (CoA-acetylating), EC 1.2.7.-, 1.2.7.1
   H(+) + CO(2) + reduced ferredoxin + acetyl-CoA(4-) <-> CoA + oxidized ferredoxin + pyruvate  (intracellular)
   Genes: Achl_0813 or Achl_1309 or Achl_1399 or Achl_1400 or Achl_1401 or Achl_1606 or Achl_2203 or Achl_2903 or Achl_2904 or Achl_2905 or Achl_3195 or Achl_3816 or Achl_3817 or Achl_3818
   KEGG R01196

15. ATP:pyruvate,water phosphotransferase, EC 2.7.9.2
   H2O + pyruvate + ATP <-> 2 H(+) + AMP + phosphoenolpyruvate + phosphate  (intracellular)
   Genes: Achl_0121 or Achl_0605 or Achl_2080 or Achl_3615 or Achl_1688 or MetaCyc_GH1A_2118_MONOMER or MetaCyc_GH1A_124_MONOMER
   KEGG R00199

16. methanol:NAD+ oxidoreductase, EC 1.1.1.244
   H(+) + NADH(2-) + formaldehyde <-> methanol + NAD(+)  (intracellular)
   Genes: Achl_1733 or Achl_2782 or Achl_3365
   KEGG R00605

17. Methanol:oxygen oxidereductase, EC 1.1.3.13
   hydrogen peroxide + formaldehyde <-> methanol + dioxygen  (intracellular)
   Genes: Achl_1733 or Achl_2782 or Achl_3365
   KEGG R00608

18. methanol:ferricytochrome-c oxidoreductase, EC 1.1.2.7
   2 H(+) + 2 ferrocytochrome c + formaldehyde <-> methanol + 2 ferricytochrome c  (intracellular)
   Genes: Achl_1733 or Achl_2782 or Achl_3365
   KEGG R01146

19. (S)-malate:NAD+ oxidoreductase, EC 1.1.1.299, 1.1.1.37, 1.1.1.38
   H(+) + NADH(2-) + oxaloacetate <-> NAD(+) + (S)-malate  (intracellular)
   Genes: MetaCyc_GH1A_2640_MONOMER
   KEGG R00342

20. O-phospho-L-serine phosphohydrolase, EC 3.1.3.2, 3.1.3.26, 3.1.3.3, 3.1.3.8
   H2O + O-phospho-L-serine <-> L-serine + phosphate  (intracellular)
   Genes: Achl_1874 or MetaCyc_GH1A_1911_MONOMER
   KEGG R00582

21. 5,10-Methylenetetrahydrofolate:glycine hydroxymethyltransferase, EC 2.1.2.1
   (6R)-5,10-methylenetetrahydrofolate + H2O + glycine <-> L-serine + (6S)-5,6,7,8-tetrahydrofolate  (intracellular)
   Genes: Achl_0535 or Achl_1189 or Achl_3596 or Achl_0537 or Achl_0882 or MetaCyc_GH1A_539_MONOMER or MetaCyc_GH1A_1211_MONOMER or MetaCyc_GH1A_3654_MONOMER
   KEGG R00945

22. 5,10-methylenetetrahydromethanopterin:glycine hydroxymethyltransferase, EC 2.1.2.-, 2.1.2.1
   H2O + glycine + 5,10-methylenetetrahydromethanopterin(3-) <-> L-serine + 5,6,7,8-tetrahydromethanopterin(3-)  (intracellular)
   Genes: Achl_0535 or Achl_1189 or Achl_3596
   KEGG R09099

23. L-Serine:glyoxylate aminotransferase, EC 2.6.1.45
   L-serine + glyoxylate <-> glycine + 3-hydroxypyruvate  (intracellular)
   Genes: Achl_0535 or Achl_1189 or Achl_3596
   KEGG R00588

24. acetyl-CoA:phosphate acetyltransferase, EC 2.3.1.8
   CoA + acetyl phosphate(2-) <-> acetyl-CoA(4-) + phosphate  (intracellular)
   Genes: Achl_3046 or MetaCyc_GH1A_3103_MONOMER
   KEGG R00230

25. Acetate:CoA ligase (AMP-forming), EC 6.2.1.1
   diphosphate(3-) + AMP + acetyl-CoA(4-) <-> CoA + acetate + ATP  (intracellular)
   Genes: Achl_3168 or MetaCyc_GH1A_3225_MONOMER
   KEGG R00235

26. ATP:acetate phosphotransferase, EC 2.7.2.1, 2.7.2.15
   acetyl phosphate(2-) + ADP <-> acetate + ATP  (intracellular)
   Genes: Achl_3044 or MetaCyc_GH1A_3101_MONOMER
   KEGG R00315

27. Hydrogen:Coenzyme F420 oxidoreductase, EC 1.12.98.1
   H(+) + reduced coenzyme F420 <-> H(+) + coenzyme gamma-F420-2(4-) + H2  (intracellular)
   Genes: Achl_2944 or MetaCyc_GH1A_3001_MONOMER
   KEGG R03025

28. (R)-2-phospho-3-sulfolactate phosphohydrolase, EC 3.1.3.71
   (2R)-2-O-phosphonato-3-sulfonatolactate(4-) + H2O <-> (R)-3-sulfolactate + phosphate  (intracellular)
   Genes: Achl_3486
   KEGG R05789

29. S-(hydroxymethyl)glutathione synthase, EC 4.4.1.22
   formaldehyde + glutathione <-> S-(hydroxymethyl)glutathione(1-)  (intracellular)
   KEGG R06982

Genes: Achl_0658, MetaCyc_GH1A_665_MONOMER, Achl_1220, MetaCyc_GH1A_1242_MONOMER, Achl_0300, Achl_0847, Achl_1051, Achl_3827, Achl_3923, MetaCyc_GH1A_303_MONOMER, MetaCyc_GH1A_1070_MONOMER, MetaCyc_GH1A_2139_MONOMER, MetaCyc_GH1A_3093_MONOMER, MetaCyc_GH1A_3149_MONOMER, MetaCyc_GH1A_3892_MONOMER, MetaCyc_GH1A_3988_MONOMER, MetaCyc_GH1A_861_MONOMER, Achl_2715, Achl_1255, MetaCyc_GH1A_2769_MONOMER, MetaCyc_GH1A_4722_MONOMER, MetaCyc_GH1A_1278_MONOMER, Achl_3168, MetaCyc_GH1A_3225_MONOMER, Achl_0132, Achl_2276, MetaCyc_GH1A_2323_MONOMER, Achl_0910, MetaCyc_GH1A_928_MONOMER, Achl_1874, MetaCyc_GH1A_1911_MONOMER, Achl_0535, Achl_1189, Achl_3596, Achl_0537, Achl_0882, MetaCyc_GH1A_539_MONOMER, MetaCyc_GH1A_1211_MONOMER, MetaCyc_GH1A_3654_MONOMER, Achl_3046, MetaCyc_GH1A_3103_MONOMER, Achl_3044, MetaCyc_GH1A_3101_MONOMER, Achl_0335, Achl_0336, Achl_0411, MetaCyc_GH1A_339_MONOMER, MetaCyc_GH1A_338_MONOMER, MetaCyc_GH1A_415_MONOMER, Achl_0742, Achl_0814, Achl_0121, Achl_0605, Achl_2080, Achl_3615, Achl_1688, MetaCyc_GH1A_2118_MONOMER, MetaCyc_GH1A_124_MONOMER, Achl_1013, Achl_3691, MetaCyc_GH1A_1032_MONOMER, MetaCyc_GH1A_3750_MONOMER, Achl_0089, Achl_0193, Achl_2944, MetaCyc_GH1A_3001_MONOMER, Achl_3486, Achl_1733, Achl_2782, Achl_3365, Achl_0813, Achl_1309, Achl_1399, Achl_1400, Achl_1401, Achl_1606, Achl_2203, Achl_2903, Achl_2904, Achl_2905, Achl_3195, Achl_3816, Achl_3817, Achl_3818, MetaCyc_GH1A_242_MONOMER, MetaCyc_GH1A_1029_MONOMER, MetaCyc_GH1A_3528_MONOMER, MetaCyc_GH1A_2640_MONOMER

Subsystem: Methane metabolism